One subsystem of Path2Models BMID000000142352, a genome-scale metabolic model of Pseudomonas sp. UW4: 7 reactions and 6 genes.
The model assigns no subsystems; reactions are grouped by the KEGG pathway of their KEGG reaction, so a group may be only a fragment of its pathway. Arrows are two-way because the pipeline did not curate directions.

1. 4-Methylmuconolactone lyase (decyclizing), EC 5.5.1.1, 5.5.1.7
   H(+) + 3-methyl-cis,cis-muconate <=> 4-carboxylatomethyl-4-methylbut-2-en-1,4-olide(1-)  (intracellular)
   Genes: PputUW4_03261

2. 4-Methylcatechol:oxygen 1,2-oxidoreductase(decyclizing), EC 1.13.11.1
   2 H(+) + 3-methyl-cis,cis-muconate <=> dioxygen + 4-methylcatechol  (intracellular)
   Genes: PputUW4_02734 or PputUW4_03259

3. toluene,NADH:oxygen oxidoreductase (1,2-hydroxylating), EC 1.14.12.11
   H(+) + NADH(2-) + dioxygen + toluene <=> toluene-cis-1,2-dihydrodiol + NAD(+)  (intracellular)
   Genes: PputUW4_00898

4. Toluene,NADPH:oxogen oxidoreductase (3-hydroxylating), EC 1.14.13.-
   H2O + 3-phenylphenol + NADP(+) <=> H(+) + dioxygen + NADPH + toluene  (intracellular)
   Genes: PputUW4_04294

5. dienelactone hydrolase, EC 3.1.1.45
   H2O + 3-Chloro-2-methyldienelactone <=> H(+) + 3-chloro-2-methyl-maleylacetate  (intracellular)
   Genes: PputUW4_03121

6. dienelactone hydrolase, EC 3.1.1.-, 3.1.1.45
   H2O + 2-chloro-5-methyl-dienelactone <=> H(+) + 2-chloro-5-methyl-maleylacetate  (intracellular)
   Genes: PputUW4_03121

7. muconate cycloisomerase, EC 5.5.1.1
   H(+) + 3-methyl-cis,cis-muconate <=> 4-carboxylatomethyl-3-methylbut-2-en-1,4-olide(1-)  (intracellular)
   Genes: PputUW4_03261

Genes: PputUW4_00898, PputUW4_03261, PputUW4_02734, PputUW4_03259, PputUW4_03121, PputUW4_04294

Subsystem: Toluene degradation